One subsystem of KBase model GCF_000023785.1, a genome-scale metabolic model of Hirschia baltica ATCC 49814: 3 reactions and 3 genes.
The model file names no subsystems; reactions are grouped by the subsystem or pathway that their identifiers have in BiGG, VMH, KEGG or MetaCyc, so a group may be only a fragment of its pathway.

1. (S)-3-Hydroxybutanoyl-CoA:NADP+ oxidoreductase, EC 1.1.1.157
   NADP + (S)-3-Hydroxybutyryl-CoA <-> NADPH + H+ + Acetoacetyl-CoA  (cytosol)
   Genes: HBAL_RS01205

2. 4-Carboxymuconolactone carboxy-lyase, EC 4.1.1.44
   H+ + 4-Carboxymuconolactone -> CO2 + 3-oxoadipate-enol-lactone  (cytosol)
   Genes: HBAL_RS10065

3. 4-oxalocrotonate tautomerase, EC 5.3.2.-, 5.3.2.6
   2-Hydroxymuconate -> 4-Oxalocrotonate  (cytosol)
   Genes: HBAL_RS05200

Subsystem: Benzoate degradation